Valine, leucine, and isoleucine metabolism in Ruminiclostridium sp KB18
Subsystem of AGORA2 Ruminiclostridium sp KB18, a genome-scale metabolic model of Ruminiclostridium sp KB18, version 2.01. It holds 23 reactions and 13 genes.

1. (R)-2,3-Dihydroxy-3-methylpentanoate:NADP+ oxidoreductase, EC 1.1.1.86
   (R)-2,3-Dihydroxy-3-methylpentanoate + NADP+ <-> (R)-3-Hydroxy-3-methyl-2-oxopentanoate + H+ + NADPH  (cytosol)
   Genes: A4V00_RS04525

2. (S)-2-Aceto-2-hydroxybutanoate isomerase, EC 1.1.1.86, 5.4.99.3
   (S)-2-Aceto-2-hydroxybutanoate <-> (R)-3-Hydroxy-3-methyl-2-oxopentanoate  (cytosol)
   Genes: A4V00_RS04525

3. acyl-CoA dehydrogenase (Isobutiryl-CoA), EC 1.3.8.1
   2 isobutyryl-CoA(4-) + O2 -> 2 2-Methylprop-2-enoyl-CoA + 2 H2O  (cytosol)
   Genes: A4V00_RS07315

4. dihydroxy-acid dehydratase (2,3-dihydroxy-3-methylbutanoate), EC 4.2.1.9
   (R)-2,3-Dihydroxy-3-methylbutanoate -> 3-methyl-2-oxobutanoate + H2O  (cytosol)
   Genes: A4V00_RS07040 or A4V00_RS04540

5. 3-methyl-2-oxobutanoate synthase, EC 2.3.3.13, 4.1.3.12
   3-Carboxy-3-hydroxy-4-methylpentanoate + CoA + H+ <-> 3-methyl-2-oxobutanoate + Acetyl-CoA + H2O  (cytosol)
   Genes: A4V00_RS07520

6. Valine Transaminase, EC 2.6.1.42, 2.6.1.6
   2-Oxoglutarate + L-valine <-> 3-methyl-2-oxobutanoate + L-glutamate  (cytosol)
   Genes: A4V00_RS06545

7. Isoleucine Transaminase, EC 2.6.1.42
   2-Oxoglutarate + L-isoleucine <-> 3-methyl-2-oxopentanoate + L-glutamate  (cytosol)
   Genes: A4V00_RS06545

8. 2-oxoisovalerate dehydrogenase (acylating; 3-methyl-2-oxopentanoate), EC 1.2.1.25
   3-methyl-2-oxopentanoate + CoA + NAD+ -> 2-methylbutanoyl-CoA(4-) + CO2 + NADH  (cytosol)

9. (S)-2-methylbutanoyl-CoA:oxygen 2,3-oxidoreductase, EC 1.3.8.1
   2 2-methylbutanoyl-CoA(4-) + O2 -> 2 2-methylcrotonoyl-CoA(4-) + 2 H2O  (cytosol)
   Genes: A4V00_RS07315

10. Leucine Transaminase, EC 2.6.1.42, 2.6.1.6, 2.6.1.67
   2-Oxoglutarate + L-leucine <-> 4-methyl-2-oxopentanoate + L-glutamate  (cytosol)
   Genes: A4V00_RS06545

11. 2-oxoisovalerate dehydrogenase (acylating; 4-methyl-2-oxopentaoate), EC 1.2.1.25
   4-methyl-2-oxopentanoate + CoA + NAD+ <-> CO2 + Isovaleryl-CoA + NADH  (cytosol)

12. Dihydroxy-acid dehydratase (2,3-dihydroxy-3-methylpentanoate), EC 4.2.1.9
   (R)-2,3-Dihydroxy-3-methylpentanoate -> 3-methyl-2-oxopentanoate + H2O  (cytosol)
   Genes: A4V00_RS04540 or A4V00_RS07040

13. 3-isopropylmalate dehydrogenase (EC 1.1.1.85)
   3-Carboxy-2-hydroxy-4-methylpentanoate + NAD+ <-> 3-Carboxy-4-methyl-2-oxopentanoate + H+ + NADH  (cytosol)
   Genes: A4V00_RS12070

14. 3-isopropylmalate dehydratase, EC 4.2.1.33
   3-Carboxy-2-hydroxy-4-methylpentanoate <-> 2-Isopropylmaleate + H2O  (cytosol)
   Genes: A4V00_RS12235 or A4V00_RS12255 or (A4V00_RS12255 and A4V00_RS12235)

15. 2-isopropylmalate hydratase, EC 4.2.1.33
   2-Isopropylmaleate + H2O <-> 3-Carboxy-3-hydroxy-4-methylpentanoate  (cytosol)
   Genes: A4V00_RS12235 or A4V00_RS12255 or (A4V00_RS12255 and A4V00_RS12235)

16. ketol-acid reductoisomerase (2,3-dihydroxy-3-methylbutanoate), EC 1.1.1.86
   (R)-2,3-Dihydroxy-3-methylbutanoate + NADP+ <-> (S)-2-Acetolactate + H+ + NADPH  (cytosol)
   Genes: A4V00_RS04525

17. 2-Acetolactate pyruvate-lyase (carboxylating), EC 2.2.1.6
   (S)-2-Acetolactate + Thiamine diphosphate <-> Hydroxy ethyl Thiamin diphosphate + Pyruvate  (cytosol)
   Genes: A4V00_RS18540 and (A4V00_RS04510 or A4V00_RS18535)

18. (S)-2-Aceto-2-hydroxybutanoate pyruvate-lyase (carboxylating), EC 2.2.1.6
   2-Oxobutanoate + Hydroxy ethyl Thiamin diphosphate <-> (S)-2-Aceto-2-hydroxybutanoate + Thiamine diphosphate  (cytosol)
   Genes: A4V00_RS18540 and (A4V00_RS04510 or A4V00_RS18535)

19. pyruvatethiamin diphosphate acetaldehydetransferase, EC 2.2.1.6
   H+ + Pyruvate + Thiamine diphosphate -> CO2 + Hydroxy ethyl Thiamin diphosphate  (cytosol)
   Genes: (A4V00_RS18535 or A4V00_RS04510) and A4V00_RS18540

20. (S)-2-Acetolactate isomerase, EC 5.4.99.3, 1.1.1.86
   (S)-2-Acetolactate <-> 2-Oxo-3-hydroxyisovalerate  (cytosol)
   Genes: A4V00_RS04525

21. ketol-acid reductoisomerase (2,3-dihydroxy-3-methylbutanoate), EC 1.1.1.86
   (R)-2,3-Dihydroxy-3-methylbutanoate + NADP+ <-> 2-Oxo-3-hydroxyisovalerate + H+ + NADPH  (cytosol)
   Genes: A4V00_RS04525

22. methylmalonate-semialdehyde dehydrogenase, EC 1.2.1.27
   2-methyl-3-oxopropanoate + CoA + NAD+ -> CO2 + NADH + Propanoyl-CoA  (cytosol)
   Genes: A4V00_RS00995

23. methylmalonate-semialdehyde dehydrogenase (malonic semialdehyde), EC 1.2.1.27
   CoA + 3-oxopropanoate + NAD+ -> Acetyl-CoA + CO2 + NADH  (cytosol)
   Genes: A4V00_RS00995